One subsystem of MAGs_co_5657 (ParkinsonLab/ChickenGIT_modeling), a genome-scale metabolic model of an organism or community that the file does not name: 39 reactions and 3 genes.

reaction | equation | compartment | EC | gene rule | PMID
Dodecanoyl-[acyl-carrier protein]:malonyl-CoA C-acyltransferase(decarboxylating, oxoacyl- and enoyl-reducing) | H+ + NADH + (2E)-Dodecenoyl-[acp] -> NAD + Dodecanoyl-ACP | cytosol | 1.3.1.9 | MAGs_co_5657_fna2_19221_18301 or MAGs_co_5657_fna4_49994_49233 | -
(3R)-3-Hydroxybutanoyl-[acyl-carrier-protein] hydro-lyase | (R)-3-Hydroxybutanoyl-[acyl-carrier protein] -> H2O + But-2-enoyl-[acyl-carrier protein] | cytosol | 4.2.1.59, 4.2.1.58, 4.2.1.60, 4.2.1.61 | - | -
Butyryl-[acyl-carrier protein]:malonyl-CoA C-acyltransferase(decarboxylating, oxoacyl- and enoyl-reducing) | H+ + NADH + But-2-enoyl-[acyl-carrier protein] -> NAD + Butyryl-ACP | cytosol | 1.3.1.9 | MAGs_co_5657_fna2_19221_18301 or MAGs_co_5657_fna4_49994_49233 | -
3-hydroxyacyl-[acyl-carrier-protein] dehydratase (n-C4:0) | (R)-3-Hydroxyacyl-[acyl-carrier protein] <-> H2O + But-2-enoyl-[acyl-carrier protein] | cytosol | 4.2.1.59, 4.2.1.58, 4.2.1.60, 4.2.1.61 | - | -
(3R)-3-Hydroxybutanoyl-[acyl-carrier-protein] hydro-lyase | D-3-Hydroxyhexanoyl-[acp] <-> H2O + (2E)-Hexenoyl-[acp] | cytosol | 2.3.1.85, 2.3.1.86 | MAGs_co_5657_fna2_19221_18301 | -
Hexanoyl-[acyl-carrier protein]:malonyl-CoA C-acyltransferase(decarboxylating, oxoacyl- and enoyl-reducing) | H+ + NADH + (2E)-Hexenoyl-[acp] -> NAD + Hexanoyl-ACP | cytosol | 1.3.1.9 | MAGs_co_5657_fna2_19221_18301 or MAGs_co_5657_fna4_49994_49233 | -
(3R)-3-Hydroxypalmitoyl-[acyl-carrier-protein] hydro-lyase | R-3-hydroxypalmitoyl-acyl-carrierprotein- <-> H2O + (2E)-Hexadecenoyl-[acp] | cytosol | 2.3.1.85, 2.3.1.86 | MAGs_co_5657_fna2_19221_18301 | -
Hexadecanoyl-[acyl-carrier protein]:malonyl-CoA C-acyltransferase(decarboxylating, oxoacyl- and enoyl-reducing) | H+ + NADH + (2E)-Hexadecenoyl-[acp] -> NAD + hexadecanoyl-acp | cytosol | 1.3.1.9 | MAGs_co_5657_fna2_19221_18301 or MAGs_co_5657_fna4_49994_49233 | -
trans hexadecenoyl-[acp] reductase | H+ + NADH + (2E)-Hexadecenoyl-[acp] -> NAD + Palmitoyl-ACP | cytosol | 1.3.1.9 | MAGs_co_5657_fna4_49994_49233 | -
(3R)-3-Hydroxybutanoyl-[acyl-carrier-protein] hydro-lyase | (R)-3-Hydroxyoctanoyl-[acyl-carrier protein] -> H2O + (2E)-Octenoyl-[acp] | cytosol | 2.3.1.85, 2.3.1.86 | MAGs_co_5657_fna2_19221_18301 | -
Octanoyl-[acyl-carrier protein]:malonyl-CoA C-acyltransferase(decarboxylating, oxoacyl- and enoyl-reducing) | H+ + NADH + (2E)-Octenoyl-[acp] -> NAD + Octanoyl-ACP | cytosol | 1.3.1.9 | MAGs_co_5657_fna2_19221_18301 or MAGs_co_5657_fna4_49994_49233 | -
(3R)-3-Hydroxypalmitoyl-[acyl-carrier-protein] hydro-lyase | HMA <-> H2O + (2E)-Tetradecenoyl-[acp] | cytosol | 2.3.1.85, 2.3.1.86 | MAGs_co_5657_fna2_19221_18301 | -
Tetradecanoyl-[acyl-carrier protein]:malonyl-CoA C-acyltransferase(decarboxylating, oxoacyl- and enoyl-reducing) | H+ + NADH + (2E)-Tetradecenoyl-[acp] -> NAD + Myristoyl-ACP | cytosol | 1.3.1.9 | MAGs_co_5657_fna2_19221_18301 or MAGs_co_5657_fna4_49994_49233 | -
(3R)-3-Hydroxypalmitoyl-[acyl-carrier-protein]:NADP+ oxidoreductase | NADP + R-3-hydroxypalmitoyl-acyl-carrierprotein- <-> H+ + NADPH + 3-oxohexadecanoyl-acp | cytosol | 1.1.1.100 | MAGs_co_5657_fna2_18252_17521 or MAGs_co_5657_fna2_19221_18301 | -
(3R)-3-Hydroxyhexanoyl-[acyl-carrier-protein]:NADP+ oxidoreductase | NADP + D-3-Hydroxyhexanoyl-[acp] <-> H+ + NADPH + 3-Oxohexanoyl-[acp] | cytosol | 1.1.1.100 | MAGs_co_5657_fna2_18252_17521 or MAGs_co_5657_fna2_19221_18301 | -
(3R)-3-Hydroxydecanoyl-[acyl-carrier-protein]:NADP+ oxidoreductase | H+ + NADPH + 3-oxodecanoyl-acp -> NADP + (R)-3-Hydroxydecanoyl-[acyl-carrier protein] | cytosol | 1.1.1.100 | MAGs_co_5657_fna2_18252_17521 or MAGs_co_5657_fna2_19221_18301 | -
(3R)-3-Hydroxybutanoyl-[acyl-carrier-protein] hydro-lyase | (R)-3-Hydroxydecanoyl-[acyl-carrier protein] <-> H2O + (2E)-Decenoyl-[acp] | cytosol | 2.3.1.85, 2.3.1.86 | MAGs_co_5657_fna2_19221_18301 | -
Decanoyl-[acyl-carrier protein]:malonyl-CoA C-acyltransferase(decarboxylating, oxoacyl- and enoyl-reducing) | H+ + NADH + (2E)-Decenoyl-[acp] -> NAD + Decanoyl-ACP | cytosol | 1.3.1.9 | MAGs_co_5657_fna2_19221_18301 or MAGs_co_5657_fna4_49994_49233 | -
(3R)-3-Hydroxybutanoyl-[acyl-carrier protein]:NADP+ oxidoreductase | NADP + (R)-3-Hydroxybutanoyl-[acyl-carrier protein] <-> H+ + NADPH + Acetoacetyl-ACP | cytosol | 1.1.1.100 | MAGs_co_5657_fna2_18252_17521 or MAGs_co_5657_fna2_19221_18301 | -
(3R)-3-Hydroxydodecanoyl-[acyl-carrier-protein]:NADP+ oxidoreductase | NADP + D-3-Hydroxydodecanoyl-[acp] <-> H+ + NADPH + 3-oxododecanoyl-acp | cytosol | 1.1.1.100 | MAGs_co_5657_fna2_18252_17521 or MAGs_co_5657_fna2_19221_18301 | -
(3R)-3-Hydroxyoctanoyl-[acyl-carrier-protein]:NADP+ oxidoreductase | NADP + (R)-3-Hydroxyoctanoyl-[acyl-carrier protein] <-> H+ + NADPH + 3-oxooctanoyl-acp | cytosol | 1.1.1.100 | MAGs_co_5657_fna2_18252_17521 or MAGs_co_5657_fna2_19221_18301 | -
(3R)-3-Hydroxytetradecanoyl-[acyl-carrier-protein]:NADP+ oxidoreductase | NADP + HMA <-> H+ + NADPH + 3-oxotetradecanoyl-acp | cytosol | 1.1.1.100 | MAGs_co_5657_fna2_18252_17521 or MAGs_co_5657_fna2_19221_18301 | -
acyl-[acyl-carrier-protein]:NAD+ oxidoreductase | H+ + NADH + trans-2,3-Dehydroacyl-[acyl-carrier protein] -> NAD + Acyl-[acyl-carrier protein] | cytosol | 1.3.1.9 | MAGs_co_5657_fna4_49994_49233 | -
(3R)-3-Hydroxypalmitoyl-[acyl-carrier protein] hydro-lyase | R-3-hydroxypalmitoyl-acyl-carrierprotein- <-> H2O + 2-Hexadecenoyl-[acyl-carrier protein] | cytosol | 4.2.1.59, 4.2.1.58, 4.2.1.60, 4.2.1.61 | - | -
rxn07579 | H+ + NADH + (2E)-Octadecenoyl-[acp] -> NAD + Stearoyl-[acyl-carrier protein] | cytosol | 1.3.1.9 | MAGs_co_5657_fna4_49994_49233 | -
3-oxoacyl-[acyl-carrier-protein] reductase (n-C12:1) | H+ + NADPH + 3-oxo-cis-dodec-5-enoyl-[acyl-carrier protein] <-> NADP + (R)-3-hydroxy-cis-dodec-5-enoyl-[acyl-carrier protein] | cytosol | 1.1.1.100 | MAGs_co_5657_fna2_18252_17521 | -
3-hydroxyacyl-[acyl-carrier-protein] dehydratase (n-C12:1) | (R)-3-hydroxy-cis-dodec-5-enoyl-[acyl-carrier protein] -> H2O + trans-3-cis-5-dodecenoyl-[acyl-carrier protein] | cytosol | 4.2.1.59, 4.2.1.58, 4.2.1.60, 4.2.1.61 | - | -
enoyl-[acyl-carrier-protein] reductase (NADH) (n-C12:1) | H+ + NADH + trans-3-cis-5-dodecenoyl-[acyl-carrier protein] <-> NAD + cis-dodec-5-enoyl-[acyl-carrier protein] | cytosol | 1.3.1.9 | MAGs_co_5657_fna4_49994_49233 | -
3-oxoacyl-[acyl-carrier-protein] reductase (n-C14:1) | H+ + NADPH + 3-oxo-cis-myristol-7-eoyl-[acyl-carrier protein] <-> NADP + (R)-3-hydroxy-cis-myristol-7-eoyl-[acyl-carrier protein] | cytosol | 1.1.1.100 | MAGs_co_5657_fna2_18252_17521 | -
3-hydroxyacyl-[acyl-carrier-protein] dehydratase (n-C14:1) | (R)-3-hydroxy-cis-myristol-7-eoyl-[acyl-carrier protein] -> H2O + trans-3-cis-7-myristoleoyl-[acyl-carrier protein] | cytosol | 4.2.1.59, 4.2.1.58, 4.2.1.60, 4.2.1.61 | - | -
enoyl-[acyl-carrier-protein] reductase (NADH) (n-C14:1) | H+ + NADH + trans-3-cis-7-myristoleoyl-[acyl-carrier protein] <-> NAD + Tetradecenoyl-ACP | cytosol | 1.3.1.9 | MAGs_co_5657_fna4_49994_49233 | -
3-oxoacyl-[acyl-carrier-protein] reductase (n-C16:1) | H+ + NADPH + 3-oxo-cis-palm-9-eoyl-[acyl-carrier protein] <-> NADP + (R)-3-hydroxy-cis-palm-9-eoyl-[acyl-carrier protein] | cytosol | 1.1.1.100 | MAGs_co_5657_fna2_18252_17521 | -
3-hydroxyacyl-[acyl-carrier-protein] dehydratase (n-C16:1) | (R)-3-hydroxy-cis-palm-9-eoyl-[acyl-carrier protein] -> H2O + trans-3-cis-9-palmitoleoyl-[acyl-carrier protein] | cytosol | 4.2.1.59, 4.2.1.58, 4.2.1.60, 4.2.1.61 | - | -
enoyl-[acyl-carrier-protein] reductase (NADH) (n-C16:1) | H+ + NADH + trans-3-cis-9-palmitoleoyl-[acyl-carrier protein] <-> NAD + Hexadecenoyl-ACP | cytosol | 1.3.1.9 | MAGs_co_5657_fna4_49994_49233 | -
3-oxoacyl-[acyl-carrier-protein] reductase (n-C18:0) | H+ + NADPH + 3-Oxooctadecanoyl-[acyl-carrier protein] <-> NADP + R-3-Hydroxyoctadecanoyl-acyl-carrierprotein- | cytosol | 1.1.1.100 | MAGs_co_5657_fna2_18252_17521 | -
3-hydroxyacyl-[acyl-carrier-protein] dehydratase (n-C18:0) | R-3-Hydroxyoctadecanoyl-acyl-carrierprotein- -> H2O + trans-octadec-2-enoyl-[acyl-carrier protein] | cytosol | 4.2.1.59, 4.2.1.58, 4.2.1.60, 4.2.1.61 | - | -
3-oxoacyl-[acyl-carrier-protein] reductase (n-C18:1) | H+ + NADPH + 3-oxo-cis-vacc-11-enoyl-[acyl-carrier protein] <-> NADP + (R)-3-hydroxy-cis-vacc-11-enoyl-[acyl-carrier protein] | cytosol | 1.1.1.100 | MAGs_co_5657_fna2_18252_17521 | -
3-hydroxyacyl-[acyl-carrier-protein] dehydratase (n-C18:1) | (R)-3-hydroxy-cis-vacc-11-enoyl-[acyl-carrier protein] -> H2O + trans-3-cis-11-vacceoyl-[acyl-carrier protein] | cytosol | 4.2.1.59, 4.2.1.58, 4.2.1.60, 4.2.1.61 | - | -
enoyl-[acyl-carrier-protein] reductase (NADH) (n-C18:1) | H+ + NADH + trans-3-cis-11-vacceoyl-[acyl-carrier protein] <-> NAD + Octadecenoyl-ACP | cytosol | 1.3.1.9 | MAGs_co_5657_fna4_49994_49233 | -

Genes: MAGs_co_5657_fna2_19221_18301, MAGs_co_5657_fna4_49994_49233, MAGs_co_5657_fna2_18252_17521

Subsystem: 8-amino-7-oxononanoate biosynthesis IV